Phycisphaera-mikurensis (paromita98/RECONSTRUCTION-OF-GENOME-SCALE-METABOLIC-MODEL): VTC2 cycle
Organism: Phycisphaera mikurensis
3 reactions.

- GDP-mannose <-> GDP-L-galactose in the cytosol. GDPmannose 3,5-epimerase (EC 5.1.3.18), no gene assigned. KEGG R00889; MetaNetX MNXR106735.
- H+ + Phosphate + GDP-L-galactose -> GDP + L-Galactose 1-phosphate in the cytosol. rxn07493 (EC 2.7.7.69), no gene assigned. KEGG R07678; MetaNetX MNXR111272.
- GDP-mannose <-> GDP-L-gulose in the cytosol. rxn07487 (EC 5.1.3.18), no gene assigned. KEGG R07672; MetaNetX MNXR111267.